AGORA2 Acinetobacter baumannii AB 909 01 7: Urea cycle
Organism: Acinetobacter baumannii AB 909 01 7
7 reactions and 9 genes.

reaction | equation | compartment | EC | gene rule | PMID
ACGS: N-acetylglutamate synthase | Acetyl-CoA + L-glutamate => N-acetyl-L-glutamate(2-) + CoA + H+ | cytosol | 2.3.1.1 | 1221269.3.2044_1.peg or 1221269.3.3288_1.peg or 1221269.3.3414_19_1.peg or 1221269.3.3414_19_1.peg | -
ACODAr: Acetylornithine deacetylase, reversible | N(2)-acetyl-L-ornithine + H2O <=> Acetate + Ornithine | cytosol | 3.5.1.14, 3.5.1.16 | 1221269.3.1068_14.peg or 1221269.3.1984_8.peg or 1221269.3.2801_10.peg or 1221269.3.33_10.peg | -
OCBT: ornithine carbamoyltransferase | Carbamoyl phosphate + Ornithine <=> L-citrulline + H+ + phosphate | cytosol | 2.1.3.3 | 1221269.3.645_21.peg | -
ORNDC: Ornithine Decarboxylase | H+ + Ornithine => CO2 + Putrescine | cytosol | 4.1.1.17 | - | -
SPMS: Spermidine Synthase | S-Adenosylmethioninamine + Putrescine => 5-Methylthioadenosine + H+ + Spermidine | cytosol | 2.5.1.16 | - | -
AGPR: N-acetyl-g-glutamyl-phosphate reductase | 2-acetamido-5-oxopentanoate + NADP+ + phosphate <=> N-acetyl-L-gamma-glutamyl phosphate(3-) + H+ + NADPH | cytosol | 1.2.1.38 | 1221269.3.1170.peg | -
G5SADs: L-Glutamate 5-Semialdehyde Dehydratase (Spontaneous) | L-Glutamate 5-semialdehyde => 1-Pyrroline-5-carboxylate + H2O + H+ | cytosol | - | - | -